alpha-Linolenic acid metabolism in Anaerococcus obesiensis == vaginalis (metagenomic species pangenome msp_1336)
Subsystem of Gut microbiome atlas model msp_1336, a genome-scale metabolic model of Anaerococcus obesiensis == vaginalis (metagenomic species pangenome msp_1336). It holds 3 reactions.
The model file names no subsystems; reactions are grouped by the subsystem or pathway that their identifiers have in BiGG, VMH, KEGG or MetaCyc, so a group may be only a fragment of its pathway.

- H2O + trans-2-Enoyl-OPC8-CoA => 3-Hydroxy-OPC8-CoA in the cytosol. rxn07679 (EC 4.2.1.17, 4.2.1.74), no gene assigned.
- H2O + trans-2-Enoyl-OPC6-CoA => 3-Hydroxy-OPC6-CoA in the cytosol. rxn07683 (EC 4.2.1.17, 4.2.1.74), no gene assigned.
- H2O + trans-2-Enoyl-OPC4-CoA => 3-Hydroxy-OPC4-CoA in the cytosol. rxn07687 (EC 4.2.1.17, 4.2.1.74), no gene assigned.